A KEGG organism pathway
Organism: Geodermatophilus sp. DSM 44513
Projected from a reference pathway through KEGG orthologs, so not all of it need apply to this organism.
Only part of this genome's gene assignments is listed here.

Reaction sequence 1 (genes listed for only part of it):
Step 1: beta-D-Glucose 6-phosphate <=> D-Glucono-1,5-lactone 6-phosphate. Reaction R02736 or R10907.
Step 2: D-Glucono-1,5-lactone 6-phosphate <=> 6-Phospho-D-gluconate. Reaction R02035.
Step 3: 6-Phospho-D-gluconate <=> D-Ribulose 5-phosphate. 6-Phospho-D-gluconate + NADP+ <=> D-Ribulose 5-phosphate + CO2 + NADPH + H+ (R01528, EC 1.1.1.44). Catalysed by 6-phosphogluconate dehydrogenase: gnd (RTG05_00015). Alternatively: 6-Phospho-D-gluconate + NAD+ <=> D-Ribulose 5-phosphate + CO2 + NADH + H+ (R10221, EC 1.1.1.343). Catalysed by 6-phosphogluconate dehydrogenase: gnd.

Further reactions:
- (R)-Methylmalonyl-CoA <=> Succinyl-CoA (R00833, EC 5.4.99.2). Catalysed by methylmalonyl-CoA mutase: scpA (RTG05_17825).
- Succinate <=> Succinyl-CoA. ATP + Succinate + CoA <=> ADP + Orthophosphate + Succinyl-CoA (R00405, EC 6.2.1.5). Catalysed by succinyl-CoA synthetase alpha subunit: sucD (RTG05_18065).
- Benzoate <=> (1R,6S)-1,6-Dihydroxycyclohexa-2,4-diene-1-carboxylate. Benzoate + NADH + H+ + Oxygen <=> (1R,6S)-1,6-Dihydroxycyclohexa-2,4-diene-1-carboxylate + NAD+ (R05621, EC 1.14.12.10). Catalysed by benzoate/toluate 1,2-dioxygenase subunit beta: benB (RTG05_07305).
- Toluate <=> cis-1,2-Dihydroxy-4-methylcyclohexa-3,5-diene-1-carboxylate. Toluate + Oxygen + NADH + H+ <=> cis-1,2-Dihydroxy-4-methylcyclohexa-3,5-diene-1-carboxylate + NAD+ (R05290, EC 1.14.12.-). Catalysed by benzoate/toluate 1,2-dioxygenase subunit beta: benB.
- o-Toluate <=> 1,2-Dihydroxy-6-methylcyclohexa-3,5-dienecarboxylate. o-Toluate + Oxygen + NADH + H+ <=> 1,2-Dihydroxy-6-methylcyclohexa-3,5-dienecarboxylate + NAD+ (R05428, EC 1.14.12.-). Catalysed by benzoate/toluate 1,2-dioxygenase subunit beta: benB.
- m-Methylbenzoate <=> 1,6-Dihydroxy-5-methylcyclohexa-2,4-dienecarboxylate. m-Methylbenzoate + NADH + Oxygen + H+ <=> 1,6-Dihydroxy-5-methylcyclohexa-2,4-dienecarboxylate + NAD+ (R05665, EC 1.14.12.-). Catalysed by benzoate/toluate 1,2-dioxygenase subunit beta: benB.
- (2S)-Lactyl-2-diphospho-5'-guanosine + 7,8-Didemethyl-8-hydroxy-5-deazariboflavin <=> Coenzyme F420-0. 7,8-Didemethyl-8-hydroxy-5-deazariboflavin + (2S)-Lactyl-2-diphospho-5'-guanosine <=> Coenzyme F420-0 + GMP (R09398, EC 2.7.8.28). Catalysed by LPPG:FO 2-phospho-L-lactate transferase: cofD (RTG05_17440).
- Sulfate <=> Adenylyl sulfate. ATP + Sulfate <=> Diphosphate + Adenylyl sulfate (R00529, EC 2.7.7.4). Catalysed by sulfate adenylyltransferase subunit 2: cysD (RTG05_19240).
- Catechol <=> cis,cis-Muconate. Catechol + Oxygen <=> cis,cis-Muconate (R00817, EC 1.13.11.1). Catalysed by catechol 1,2-dioxygenase: catA (RTG05_07285).
- Pyruvate <=> Phosphoenolpyruvate. ATP + Pyruvate <=> ADP + Phosphoenolpyruvate (R00200, EC 2.7.1.40). Catalysed by pyruvate kinase: pyk (RTG05_09035).
- Enolpyruvoyl-2-diphospho-5'-guanosine + 7,8-Didemethyl-8-hydroxy-5-deazariboflavin <=> Dehydro coenzyme F420-0. Enolpyruvoyl-2-diphospho-5'-guanosine + 7,8-Didemethyl-8-hydroxy-5-deazariboflavin <=> GMP + Dehydro coenzyme F420-0 (R12648, EC 2.7.8.28). Catalysed by LPPG:FO 2-phospho-L-lactate transferase: cofD.
- Pyruvate <=> Acetyl-CoA. Pyruvate + CoA + NAD+ <=> Acetyl-CoA + CO2 + NADH + H+ (R00209, EC 1.2.1.104). Catalysed by dihydrolipoyl dehydrogenase: lpdA (RTG05_08335).
- 4-Methylcatechol <=> 3-Methyl-cis,cis-hexadienedioate. 4-Methylcatechol + Oxygen <=> 3-Methyl-cis,cis-hexadienedioate (R05299, EC 1.13.11.1). Catalysed by catechol 1,2-dioxygenase: catA.
- 2-Oxoglutarate <=> Succinyl-CoA. 2-Oxoglutarate + CoA + NAD+ <=> Succinyl-CoA + CO2 + NADH + H+ (R08549, EC 1.2.1.105). Catalysed by dihydrolipoyl dehydrogenase: lpdA.
- L-Glutamate <=> L-Glutamyl-tRNA(Glu). tRNA(Glu) + L-Glutamate + ATP <=> L-Glutamyl-tRNA(Glu) + Diphosphate + AMP (R05578, EC 6.1.1.17). Catalysed by glutamyl-tRNA synthetase: gltX (RTG05_16260).
- Toluate <=> cis-1,2-Dihydroxy-4-methylcyclohexa-3,5-diene-1-carboxylate. Toluate + Oxygen + NADPH + H+ <=> cis-1,2-Dihydroxy-4-methylcyclohexa-3,5-diene-1-carboxylate + NADP+ (R05291, EC 1.14.12.-). Catalysed by benzoate/toluate 1,2-dioxygenase subunit beta: benB.
- Benzoate <=> (1R,6S)-1,6-Dihydroxycyclohexa-2,4-diene-1-carboxylate. Benzoate + NADPH + H+ + Oxygen <=> (1R,6S)-1,6-Dihydroxycyclohexa-2,4-diene-1-carboxylate + NADP+ (R05622, EC 1.14.12.10). Catalysed by benzoate/toluate 1,2-dioxygenase subunit beta: benB.
- Formaldehyde <=> Formate. Formaldehyde + NAD+ + H2O <=> Formate + NADH + H+ (R00604, EC 1.2.1.46). Catalysed by glutathione-independent formaldehyde dehydrogenase: fdhA (RTG05_21650).
- 3-Oxoadipate <=> 2-Maleylacetate. 3-Oxoadipate + NAD+ <=> 2-Maleylacetate + NADH + H+ (R02988, EC 1.3.1.32). Catalysed by maleylacetate reductase: RTG05_07335.
- 3-Oxoadipate <=> 2-Maleylacetate. 3-Oxoadipate + NADP+ <=> 2-Maleylacetate + NADPH + H+ (R02989, EC 1.3.1.32). Catalysed by maleylacetate reductase: RTG05_07335.
- D-Glucose 1-phosphate <=> alpha-D-Glucose 6-phosphate (R00959, EC 5.4.2.2). Catalysed by phosphoglucomutase: pgm (RTG05_21950).
- LL-2,6-Diaminoheptanedioate <=> meso-2,6-Diaminoheptanedioate (R02735, EC 5.1.1.7). Catalysed by diaminopimelate epimerase: dapF (RTG05_15395).
- 2-Chloromaleylacetate <=> 2-Maleylacetate. 2-Chloromaleylacetate + NADH <=> 2-Maleylacetate + NAD+ + Cl- (R05355, EC 1.3.1.32). Catalysed by maleylacetate reductase: RTG05_07335.
- 2,3,4,5-Tetrahydrodipicolinate <=> (2S,4S)-4-Hydroxy-2,3,4,5-tetrahydrodipicolinate. 2,3,4,5-Tetrahydrodipicolinate + NAD+ + H2O <=> (2S,4S)-4-Hydroxy-2,3,4,5-tetrahydrodipicolinate + NADH + H+ (R04198, EC 1.17.1.8). Catalysed by 4-hydroxy-tetrahydrodipicolinate reductase: dapB (RTG05_15610).
- 2,3,4,5-Tetrahydrodipicolinate <=> (2S,4S)-4-Hydroxy-2,3,4,5-tetrahydrodipicolinate. 2,3,4,5-Tetrahydrodipicolinate + NADP+ + H2O <=> (2S,4S)-4-Hydroxy-2,3,4,5-tetrahydrodipicolinate + NADPH + H+ (R04199, EC 1.17.1.8). Catalysed by 4-hydroxy-tetrahydrodipicolinate reductase: dapB.
- 2-Bromomaleylacetate <=> 2-Maleylacetate. 2-Bromomaleylacetate + NADH + H+ <=> 2-Maleylacetate + NAD+ + Bromide (R07781, EC 1.3.1.32). Catalysed by maleylacetate reductase: RTG05_07335.
- 2,3,4,5-Tetrahydrodipicolinate <=> N-Succinyl-2-L-amino-6-oxoheptanedioate. Succinyl-CoA + 2,3,4,5-Tetrahydrodipicolinate + H2O <=> CoA + N-Succinyl-2-L-amino-6-oxoheptanedioate (R04365, EC 2.3.1.117). Catalysed by 2,3,4,5-tetrahydropyridine-2,6-dicarboxylate N-succinyltransferase: dapD (RTG05_04755).
- 4-Chlorocatechol <=> 3-Chloro-cis,cis-muconate. 4-Chlorocatechol + Oxygen <=> 3-Chloro-cis,cis-muconate (R04258, EC 1.13.11.1). Catalysed by catechol 1,2-dioxygenase: catA.
- 2,5-Dichloro-4-oxohex-2-enedioate <=> 2-Chloro-3-oxoadipate. 2,5-Dichloro-4-oxohex-2-enedioate + 2 NADH + 2 H+ <=> 2-Chloro-3-oxoadipate + Hydrochloric acid + 2 NAD+ (R06848, EC 1.3.1.32). Catalysed by maleylacetate reductase: RTG05_07335.
- 2-Fluorobenzoate <=> 2-Fluorocyclohexadiene-cis,cis-1,2-diol-1-carboxylate. 2-Fluorobenzoate + NADH + H+ + Oxygen <=> 2-Fluorocyclohexadiene-cis,cis-1,2-diol-1-carboxylate + NAD+ (R08100, EC 1.14.12.10). Catalysed by benzoate/toluate 1,2-dioxygenase subunit beta: benB.
- 2-Fluorobenzoate <=> 6-Fluorocyclohexadiene-cis,cis-1,2-diol-1-carboxylate. 2-Fluorobenzoate + NADH + H+ + Oxygen <=> 6-Fluorocyclohexadiene-cis,cis-1,2-diol-1-carboxylate + NAD+ (R08101, EC 1.14.12.10). Catalysed by benzoate/toluate 1,2-dioxygenase subunit beta: benB.
- 3-Fluorocatechol <=> 2-Fluoro-cis,cis-muconate. 3-Fluorocatechol + Oxygen <=> 2-Fluoro-cis,cis-muconate (R08114, EC 1.13.11.1). Catalysed by catechol 1,2-dioxygenase: catA.
- 4-Fluorocatechol <=> 3-Fluoro-cis,cis-muconate. 4-Fluorocatechol + Oxygen <=> 3-Fluoro-cis,cis-muconate (R08115, EC 1.13.11.1). Catalysed by catechol 1,2-dioxygenase: catA.
- 3-Fluorobenzoate <=> 3-Fluorocyclohexadiene-cis,cis-1,2-diol-1-carboxylate. 3-Fluorobenzoate + NADH + Oxygen + H+ <=> 3-Fluorocyclohexadiene-cis,cis-1,2-diol-1-carboxylate + NAD+ (R08108, EC 1.14.12.10). Catalysed by benzoate/toluate 1,2-dioxygenase subunit beta: benB.
- 3-Fluorobenzoate <=> 5-Fluorocyclohexadiene-cis,cis-1,2-diol-1-carboxylate. 3-Fluorobenzoate + NADH + H+ + Oxygen <=> 5-Fluorocyclohexadiene-cis,cis-1,2-diol-1-carboxylate + NAD+ (R08109, EC 1.14.12.10). Catalysed by benzoate/toluate 1,2-dioxygenase subunit beta: benB.
- 4-Fluorobenzoate <=> 4-Fluorocyclohexadiene-cis,cis-1,2-diol-1-carboxylate. 4-Fluorobenzoate + NADH + H+ + Oxygen <=> 4-Fluorocyclohexadiene-cis,cis-1,2-diol-1-carboxylate + NAD+ (R08110, EC 1.14.12.10). Catalysed by benzoate/toluate 1,2-dioxygenase subunit beta: benB.
- Tetrachlorocatechol <=> Tetrachloro-cis,cis-muconate. Tetrachlorocatechol + Oxygen <=> Tetrachloro-cis,cis-muconate (R09134, EC 1.13.11.1). Catalysed by catechol 1,2-dioxygenase: catA.
- 2,3,5-Trichloromaleylacetate <=> 2,4-Dichloro-3-oxoadipate. 2,3,5-Trichloromaleylacetate + 2 NADH + 2 H+ <=> 2,4-Dichloro-3-oxoadipate + 2 NAD+ + Hydrochloric acid (R09137, EC 1.3.1.32). Catalysed by maleylacetate reductase: RTG05_07335.
- 2,3,5-Trichloromaleylacetate <=> 2,4-Dichloro-3-oxoadipate. 2,3,5-Trichloromaleylacetate + 2 NADPH + 2 H+ <=> 2,4-Dichloro-3-oxoadipate + 2 NADP+ + Hydrochloric acid (R09138, EC 1.3.1.32). Catalysed by maleylacetate reductase: RTG05_07335.
- 2-Chloro-5-methylmaleylacetate <=> 5-Methylmaleylacetate. 2-Chloro-5-methylmaleylacetate + NADH + H+ <=> 5-Methylmaleylacetate + NAD+ + Hydrochloric acid (R09223, EC 1.3.1.32). Catalysed by maleylacetate reductase: RTG05_07335.
- 5-Methylmaleylacetate <=> 2-Methyl-3-oxoadipate. 5-Methylmaleylacetate + NADH + H+ <=> 2-Methyl-3-oxoadipate + NAD+ (R09224, EC 1.3.1.32). Catalysed by maleylacetate reductase: RTG05_07335.

The pathway described above: Microbial metabolism in diverse environments - Geodermatophilus sp. DSM 44513
KEGG pathway geod01120
Class: Pathway map
